# De Novo Triacylglycerol Biosynthesis TG(i-22:0/16:0/14:0) (PW166790)

Organism: Bos taurus
Category: Metabolic
Propagated by homology from PW042631

## Description
A triglyceride (TG, triacylglycerol, TAG, or triacylglyceride) is an ester derived from glycerol and three fatty acids. Triglycerides are the main constituents of body fat in humans and other animals, as well as vegetable fat. They are also present in the blood to enable the bidirectional transference of adipose fat and blood glucose from the liver, and are a major component of human skin oils. (Wikipedia) De novo biosynthesis of triglycerides is also known as the phosphatidic acid pathway, and it is mainly associated with the liver and adipose tissue. All membrane-localized enzymes are coloured dark green in the image. First, dihydroxyacetone phosphate (or glycerone phosphate) from glycolysis is used by the cytosolic enzyme glycerol-3-phosphate dehydrogenase [NAD(+)] to synthesize sn-glycerol 3-phosphate. Second, the mitochondrial outer membrane enzyme glycerol-3-phosphate acyltransferase esterifies an acyl-group to the sn-1 position of sn-glycerol 3-phosphate to form 1-acyl-sn-glycerol 3-phosphate (lysophosphatidic acid or LPA). The next three steps are localized to the endoplasmic reticulum membrane. The enzyme 1-acyl-sn-glycerol-3-phosphate acyltransferase converts LPA into phosphatidic acid (1,2-diacyl-sn-glycerol 3-phosphate) by esterifying an acyl-group to the sn-2 position of the glycerol backbone. Next, magnesium-dependent phosphatidate phosphatase catalyzes the conversion of phosphatidic acid into diacylglycerol. Last, the enzyme diacylglycerol O-acyltransferase synthesizes triacylglycerol from diacylglycerol and a fatty acyl-CoA.

## Reactions among these elements
1. PA(i-22:0/16:0) + Water => DG(i-22:0/16:0/0:0) + Phosphate; catalyst: Phosphatidate phosphatase
2. DG(i-22:0/16:0/0:0) + Tetradecanoyl-CoA  => TG(i-22:0/16:0/14:0) + Coenzyme A; catalyst: Diacylglycerol O-acyltransferase
3. Dihydroxyacetone phosphate + NADH => Glycerol 3-phosphate + NAD; catalyst: Glycerol-3-phosphate dehydrogenase [NAD(+)], cytoplasmic (GPD1)
4. Isodocosanoyl-CoA + Glycerol 3-phosphate => Coenzyme A + LysoPA(i-22:0/0:0); catalyst: Glycerol-3-phosphate acyltransferase (GNPAT)

## Proteins
Glycerol-3-phosphate dehydrogenase [NAD(+)], cytoplasmic (GPD1, Q5EA88)

## Metabolites
Coenzyme A; DG(i-22:0/16:0/0:0); Dihydroxyacetone phosphate; Glycerol 3-phosphate; Hydrogen Ion; Isodocosanoyl-CoA; LysoPA(i-22:0/0:0); NAD; NADH; PA(i-22:0/16:0); Phosphate; Tetradecanoyl-CoA ; TG(i-22:0/16:0/14:0); Water